m-cresol degradation in an organism or community that the file does not name
Subsystem of SRR22360822_bin.23 (ParkinsonLab/Chicken_microbiome), a genome-scale metabolic model of an organism or community that the file does not name. It holds 10 reactions and 2 genes.

1. 4-Hydroxybenzaldehyde:NADP+ oxidoreductase (rxn00958_c0), EC 1.2.1.7
   H2O + NADP + p-Hydroxybenzaldehyde <-> 2 H+ + NADPH + 4-Hydroxybenzoate  (cytosol)
   Genes: k141_61349_5976_4702

2. benzaldehyde:NADP+ oxidoreductase (rxn01033_c0), EC 1.2.1.7
   H2O + NADP + Benzaldehyde <-> 2 H+ + NADPH + Benzoate  (cytosol)
   Genes: k141_61349_5976_4702

3. Phenylethylalcohol:NAD+ oxidoreductase (rxn01902_c0), EC 1.1.1.1
   NAD + 2-phenylethanol <-> H+ + NADH + alpha-Tolualdehyde  (cytosol)
   Genes: k141_61349_7085_6057

4. 4-Hydroxyphenylethanol:NAD+ oxidoreductase (rxn02996_c0), EC 1.1.1.1
   NAD + Tyrosol <-> H+ + NADH + 4-Hydroxyphenylacetaldehyde  (cytosol)
   Genes: k141_61349_7085_6057

5. p-Methylbenzaldehyde:NADP+ oxidoreductase (rxn03601_c0), EC 1.2.1.7
   H2O + NADP + p-Tolualdehyde <-> 2 H+ + NADPH + Toluate  (cytosol)
   Genes: k141_61349_5976_4702

6. Benzaldehyde dehydrogenase (rxn12782_c0), EC 1.2.1.7
   H2O + NAD + p-Tolualdehyde <-> 2 H+ + NADH + Toluate  (cytosol)
   Genes: k141_61349_5976_4702

7. rxn03934 (rxn03934_c0), EC 1.2.1.7
   H2O + NADP + o-Tolualdehyde <-> 2 H+ + NADPH + o-Toluate  (cytosol)
   Genes: k141_61349_5976_4702

8. rxn03935 (rxn03935_c0), EC 1.2.1.7
   H2O + NADP + m-Tolualdehyde <-> 2 H+ + NADPH + m-toluate  (cytosol)
   Genes: k141_61349_5976_4702

9. Benzaldehyde dehydrogenase (rxn12781_c0), EC 1.2.1.7
   H2O + NAD + m-Tolualdehyde <-> 2 H+ + NADH + m-toluate  (cytosol)
   Genes: k141_61349_5976_4702

10. 3-hydroxybenzaldehyde:NADP+ oxidoreductase (rxn07481_c0), EC 1.2.1.7
   H2O + NADP + 3-Hydroxybenzaldehyde <-> 2 H+ + NADPH + 3-Hydroxybenzoate  (cytosol)
   Genes: k141_61349_5976_4702

Genes: k141_61349_5976_4702, k141_61349_7085_6057